One subsystem of KBase model GCF_000784965.1, a genome-scale metabolic model of Pantoea sp. PSNIH2: 5 reactions and 4 genes.
The model file names no subsystems; reactions are grouped by the subsystem or pathway that their identifiers have in BiGG, VMH, KEGG or MetaCyc, so a group may be only a fragment of its pathway.

1. 1D-myo-Inositol 1-phosphate phosphohydrolase, EC 3.1.3.25
   H2O + Inositol 1-phosphate -> Phosphate + L-Inositol  (cytosol)
   Genes: PSNIH2_RS03140

2. 1D-myo-Inositol 4-phosphate phosphohydrolase, EC 3.1.3.25
   H2O + Inositol 4-phosphate -> Phosphate + L-Inositol  (cytosol)
   Genes: PSNIH2_RS03140

3. 2,4,6/3,5-Pentahydroxycyclohexanone hydro-lyase, EC 4.2.1.44
   2-Inosose -> H2O + DKDI  (cytosol)
   Genes: PSNIH2_RS18575

4. 3D-(3,5/4)-Trihydroxycyclohexane-1,2-dione acylhydrolase (decyclizing), EC 3.7.1.-, 3.7.1.22
   H2O + DKDI -> H+ + 5-Deoxy glucuronic acid  (cytosol)
   Genes: PSNIH2_RS18560

5. 5-Deoxy-glucuranate isomerase, EC 5.3.1.-
   5-Deoxy glucuronic acid <-> DKH  (cytosol)
   Genes: PSNIH2_RS18545

Subsystem: Inositol phosphate metabolism